Arginine and proline metabolism in Yarrowia lipolytica
Subsystem of Genome-scale model of Yarrowia lipolytica W29 (yhong075-sketch/iyali26_gem), a genome-scale metabolic model of Yarrowia lipolytica. It holds 31 reactions and 34 genes.

1. amidase (R144), EC 3.5.1.4, 6.3.5.7
   H2O + 4-guanidinobutanamide -> ammonium + 4-guanidinobutanoic acid + H+_p+1  (cytoplasm)
   Genes: (COBRAProtein165 and YALI1_E41276g and YALI1_F21875g) or COBRAProtein168
   Rhea 64820, 64821; KEGG R02540; MetaNetX MNXR152978

2. allophanate hydrolase (R140), EC 3.5.1.54
   H+_p+1 + H2O + urea-1-carboxylic acid -> 2 ammonium + 2 carbon dioxide  (cytoplasm)
   Genes: YALI1_B19217g or COBRAProtein153 or YALI1_E41754g
   Rhea 19029, 19030; KEGG R00005; MetaNetX MNXR95786

3. argininosuccinate lyase (R152), EC 4.3.2.1
   (N(omega)-L-arginino)succinic acid + H+_p+1 <-> fumarate + L-arginine  (cytoplasm)
   Genes: YALI1_D34865g
   Rhea 24020, 24021; KEGG R01086; MetaNetX MNXR138059

4. arginase (R151), EC 3.5.3.1
   H2O + L-arginine -> urea + ornithine  (cytoplasm)
   Genes: COBRAProtein173
   MetaNetX MNXR179137

5. urea carboxylase (R784), EC 6.3.4.6
   ATP + bicarbonate + urea -> phosphate + ADP + urea-1-carboxylic acid  (cytoplasm)
   Genes: YALI1_B19217g or COBRAProtein153 or YALI1_E41754g
   Rhea 20896, 20897; KEGG R00774; MetaNetX MNXR105149

6. ornithine carbamoyltransferase (R607), EC 2.1.3.3
   ornithine + carbamoyl phosphate -> H+_p+1 + phosphate + L-citrulline  (cytoplasm)
   Genes: YALI1_D18130g
   Rhea 19513, 19514; KEGG R01398; MetaNetX MNXR102137

7. arginine-specific carbamoyl-phosphate synthase (glutamine-hydrolysing) (R190), EC 6.3.5.5, 3.5.1.2, 6.3.4.16
   H2O + L-glutamine + 2 ATP + bicarbonate + H+_p+1 -> phosphate + L-glutamate + 2 ADP + carbamoyl phosphate  (cytoplasm)
   Genes: YALI1_C33005g and COBRAProtein182
   Rhea 18633, 18634; KEGG R00575; MetaNetX MNXR96485

8. glutamate 5-kinase (R327), EC 2.7.2.11
   L-glutamate + ATP -> ADP + L-gamma-glutamyl phosphate + 2 H+_p+1  (cytoplasm)
   Genes: YALI1_A20176g
   Rhea 14877, 14878; KEGG R00239; MetaNetX MNXR100277

9. glutamate-5-semialdehyde dehydrogenase (R332), EC 1.2.1.41
   3 H+_p+1 + NADPH + L-gamma-glutamyl phosphate -> phosphate + NADP(+)_C21H28N7O17P3 + L-glutamic 5-semialdehyde  (cytoplasm)
   Genes: COBRAProtein366
   Rhea 19541, 19542; KEGG R03313; MetaNetX MNXR99896

10. L-glutamate 5-semialdehyde dehydratase (R1210)
   L-glutamic 5-semialdehyde <-> H+_p+1 + H2O + 1-pyrroline-5-carboxylate  (cytoplasm)
   Rhea 28234, 28235; KEGG R03314; MetaNetX MNXR153703

11. L-hydroxyproline reductase (NADP) (R509), EC 1.5.1.2
   4 H+_p+1 + NADPH + 1-pyrroline-3-hydroxy-5-carboxylic acid -> NADP(+)_C21H28N7O17P3 + L-proline + H2O  (cytoplasm)
   Genes: YALI1_B18955g
   Rhea 14109, 14110; KEGG R01251; MetaNetX MNXR102302

12. ornithine decarboxylase (R608), EC 4.1.1.17
   H+_p+1 + ornithine -> carbon dioxide + putrescine  (cytoplasm)
   Genes: YALI1_B15015g
   MetaNetX MNXR179125

13. pyrroline-5-carboxylate reductase (R689), EC 1.5.1.2
   2 H+_p+1 + NADPH + 1-pyrroline-5-carboxylate -> NADP(+)_C21H28N7O17P3 + L-proline  (cytoplasm)
   Genes: YALI1_B18955g
   Rhea 14109, 14110; KEGG R01251; MetaNetX MNXR102302

14. L-Glutamate 5-semialdehyde:NAD+ oxidoreductase (R1931), EC 1.5.1.12, 1.2.1.88
   H2O + NAD + L-glutamic 5-semialdehyde -> L-glutamate + NADH  (cytoplasm)
   Genes: YALI1_B12993g
   Rhea 30235, 30236; KEGG R00245; MetaNetX MNXR103352

15. argininosuccinate synthase (R153), EC 6.3.4.5
   ATP + L-aspartate + L-citrulline <-> AMP + diphosphate + (N(omega)-L-arginino)succinic acid  (cytoplasm)
   Rhea 10932, 10933; KEGG R01954; MetaNetX MNXR138060

16. ornithine transaminase (R610), EC 2.6.1.13
   2-oxoglutarate + ornithine -> L-glutamate + L-glutamic 5-semialdehyde + H+_p+1  (cytoplasm)
   Genes: YALI1_C05908g
   Rhea 25160, 25161; KEGG R00667; MetaNetX MNXR102220

17. Aminobutyraldehyde dehydrogenase (R146), EC 1.2.1.3, 1.2.1.-, 1.2.1.19
   H2O + NAD + 4-aminobutanal -> NADH + gamma-aminobutyrate + H+_p+1  (mitochondria)
   Genes: YALI1_C04093g or YALI1_D10197g or COBRAProtein147 or YALI1_F06858g
   Rhea 19105, 19106; KEGG R02549; MetaNetX MNXR95191

18. acteylornithine transaminase (R96), EC 2.6.1.11
   L-glutamate + 2-acetamido-5-oxopentanoate + H+_p+1 -> 2-oxoglutarate + N(2)-acetyl-L-ornithine  (mitochondria)
   Genes: COBRAProtein98
   Rhea 18049, 18050; KEGG R02283; MetaNetX MNXR95388

19. L-erythro-4-hydroxyglutamate:2-oxoglutarate aminotransferase (R507), EC 2.6.1.23, 2.6.1.1
   2-oxoglutarate + erythro-4-hydroxy-L-glutamic acid -> L-glutamate + 4-hydroxy-2-oxoglutarate + 2 H+_p+1  (mitochondria)
   Genes: YALI1_B03198g or YALI1_F36966g
   Rhea 31235, 31236; KEGG R05052; MetaNetX MNXR148083

20. L-1-pyrroline-3-hydroxy-5-carboxylate dehydrogenase (R500), EC 1.2.1.88
   2 H2O + NAD + 1-pyrroline-3-hydroxy-5-carboxylic acid + H+_p+1 -> NADH + erythro-4-hydroxy-L-glutamic acid  (mitochondria)
   Genes: YALI1_B12993g
   Rhea 31155, 31156; KEGG R04444; MetaNetX MNXR145234

21. L-4-hydroxyglutamate semialdehyde dehydrogenase (R501), EC 1.5.1.12, 1.2.1.88
   H2O + NAD + L-4-hydroxyglutamic semialdehyde <-> NADH + erythro-4-hydroxy-L-glutamic acid  (mitochondria)
   Genes: YALI1_B12993g

22. ornithine transacetylase (R609), EC 2.3.1.35, 2.3.1.1
   L-glutamate + N(2)-acetyl-L-ornithine + H+_p+1 -> N-acetyl-L-glutamate + ornithine  (mitochondria)
   Genes: COBRAProtein499
   Rhea 15349, 15350; KEGG R02282; MetaNetX MNXR102221

23. acetylglutamate kinase (R93), EC 2.7.2.8
   ATP + N-acetyl-L-glutamate -> ADP + N-acetyl-L-gamma-glutamyl phosphate  (mitochondria)
   Genes: YALI1_B22853g
   MetaNetX MNXR137165

24. N-acetyl-g-glutamyl-phosphate reductase (R560), EC 1.2.1.38
   NADPH + N-acetyl-L-gamma-glutamyl phosphate -> phosphate + NADP(+)_C21H28N7O17P3 + 2-acetamido-5-oxopentanoate  (mitochondria)
   Genes: YALI1_B22853g
   Rhea 21588, 21589; KEGG R03443; MetaNetX MNXR95530

25. N-acteylglutamate synthase (R562), EC 2.3.1.1, 2.3.1.35
   L-glutamate + acetyl-CoA -> coenzyme A + N-acetyl-L-glutamate  (mitochondria)
   Genes: COBRAProtein498 or COBRAProtein499
   Rhea 24292, 24293; KEGG R00259; MetaNetX MNXR190531

26. L-erythro-4-hydroxyglutamate:2-oxoglutarate aminotransferase (R506), EC 2.6.1.23, 2.6.1.1
   2-oxoglutarate + erythro-4-hydroxy-L-glutamic acid -> L-glutamate + 4-hydroxy-2-oxoglutarate + 2 H+_p+1  (cytoplasm)
   Genes: YALI1_B03198g or YALI1_F36966g
   Rhea 31235, 31236; KEGG R05052; MetaNetX MNXR148083

27. L-erythro-4-hydroxyglutamate:2-oxoglutarate aminotransferase (R508), EC 2.6.1.23, 2.6.1.1
   2-oxoglutarate + erythro-4-hydroxy-L-glutamic acid -> L-glutamate + 4-hydroxy-2-oxoglutarate + 2 H+_p+1  (peroxisome)
   Genes: YALI1_B03198g or YALI1_F36966g
   Rhea 31235, 31236; KEGG R05052; MetaNetX MNXR148083

28. proline oxidase (NAD) (R672), EC 1.5.99.8, 1.5.5.2
   FAD + L-proline -> 1-pyrroline-5-carboxylate + FADH2 + H+_p+1  (mitochondria)
   Genes: YALI1_B12966g
   KEGG R10507; MetaNetX MNXR192607

29. spermine synthase (R729), EC 2.5.1.16
   S-adenosylmethioninamine + spermidine -> H+_p+1 + 5'-S-methyl-5'-thioadenosine + spermine  (cytoplasm)
   Genes: YALI1_E05701g or YALI1_E39295g
   MetaNetX MNXR162758

30. 4-aminobutanal:NAD+ 1-oxidoreductase; 4-aminobutyraldehyde:NAD+ oxidoreductase (R2064)
   H2O + NAD + 4-Aminobutyraldehyde -> NADH + 4-Aminobutanoate + 2 H+_p+1  (cytoplasm)
   Genes: YALI1_B02194g or YALI1_C04093g or COBRAProtein147 or YALI1_F31215g

31. Agmatine amidinohydrolase (R2183), EC 3.5.3.1, 3.5.3.11
   H2O + Agmatine -> urea + putrescine  (cytoplasm)
   Genes: YALI1_E05074g
   Rhea 13929, 13930; KEGG R01157; MetaNetX MNXR95554